One subsystem of Model Exported from COBRA Toolbox (hongzhonglu/yeast_GEM_multi_omics_analysis), a genome-scale metabolic model of Saccharomyces cerevisiae S288C: 44 reactions and 31 genes.

- 2 ATP + bicarbonate + H2O + L-glutamine → 2 ADP + carbamoyl phosphate + 2 H+ + L-glutamate + phosphate in the cytoplasm. carbamoyl-phosphate synthase (glutamine-hydrolysing), encoded by URA2 and CPA2 and CPA1.
- carbamoyl phosphate + L-aspartate → H+ + N-carbamoyl-L-aspartate + phosphate in the cytoplasm. aspartate carbamoyltransferase, encoded by URA2.
- (S)-dihydroorotate + H2O ⇌ H+ + N-carbamoyl-L-aspartate in the cytoplasm. dihydroorotase, encoded by URA4.
- dCMP + H+ + H2O ⇌ ammonium + dUMP in the cytoplasm. dCMP deaminase, encoded by DCD1.
- 5,10-methylenetetrahydrofolate + dUMP → dihydrofolic acid + dTMP in the cytoplasm. thymidylate synthase, encoded by CDC21.
- ATP + dUMP → ADP + dUDP in the cytoplasm. uridylate kinase (dUMP), encoded by URA6.
- dUMP + H2O → 2'-deoxyuridine + phosphate in the cytoplasm. 5'-nucleotidase (dUMP), no gene assigned.
- 2'-deoxyuridine + ATP → ADP + dUMP + H+ in the cytoplasm. deoxyuridine kinase (ATP:deoxyuridine), no gene assigned.
- (S)-dihydroorotate + fumarate → orotate + succinate in the cytoplasm. dihydoorotic acid dehydrogenase, encoded by URA1.
- diphosphate + orotidine 5'-(dihydrogen phosphate) ⇌ orotate + PRPP in the cytoplasm. orotate phosphoribosyltransferase, encoded by URA5 or URA10.
- PRPP + uracil → diphosphate + UMP in the cytoplasm. uracil phosphoribosyltransferase, encoded by FUR1.
- ATP + UMP → ADP + UDP in the cytoplasm. UMP kinase, encoded by URA6.
- H2O + UDP → H+ + phosphate + UMP in the cytoplasm. nucleoside diphosphatase, encoded by GDA1.
- ATP + UDP → ADP + UTP in the cytoplasm. nucleoside-diphosphate kinase (ATP:UDP), encoded by YNK1.
- ATP + H2O + L-glutamine + UTP → ADP + CTP + 2 H+ + L-glutamate + phosphate in the cytoplasm. CTP synthase (glutamine), encoded by URA7 or URA8.
- CTP + H+ + TRX1 → dCTP + H2O + TRX1 disulphide in the cytoplasm. ribonucleoside-triphosphate reductase (CTP), encoded by TRX2. alternative MetaNetX ID MNXR137378 (PR #220) | model.S(601,742) curated (PR #222)
- ammonium + ATP + UTP → ADP + CTP + 2 H+ + phosphate in the cytoplasm. CTP synthase (NH3), encoded by URA7 or URA8.
- H+ + UTP + TRX1 → dUTP + H2O + TRX1 disulphide in the cytoplasm. ribonucleoside-triphosphate reductase (UTP), encoded by TRX2. alternative MetaNetX ID MNXR137379 (PR #220) | model.S(601,744) curated (PR #222)
- dUTP + H2O → diphosphate + dUMP + H+ in the cytoplasm. dUTP diphosphatase, encoded by HAM1 or DUT1.
- H+ + orotidine 5'-(dihydrogen phosphate) → CO2 + UMP in the cytoplasm. orotidine-5'-phosphate decarboxylase, encoded by URA3.
- CDP + H+ + TRX1 → dCDP + H2O + TRX1 disulphide in the cytoplasm. ribonucleotide reductase, encoded by RNR1 or RNR4 or RNR3 or RNR2. alternative MetaNetX ID MNXR137339 (PR #220) | model.S(607,748) curated (PR #222)
- ATP + UMP → ADP + UDP in the cytoplasm. UMP kinase, encoded by URA6.
- ATP + dUMP → ADP + dUDP in the cytoplasm. uridylate kinase (dUMP), encoded by URA6.
- CMP + H2O → cytosine + ribose-5-phosphate in the cytoplasm. CMP nucleosidase, no gene assigned.
- cytosine + H+ + H2O → ammonium + uracil in the cytoplasm. cytosine deaminase, encoded by FCY1.
- ribose-5-phosphate + uracil ⇌ H2O + pseudouridine 5'-phosphate in the cytoplasm. yUMP synthetase, encoded by DEG1 or PUS2 or PUS4 or PUS1.
- phosphate + uridine ⇌ alpha-D-ribose 1-phosphate(2-) + uracil in the cytoplasm. pyrimidine-nucleoside phosphorylase (uracil), no gene assigned.
- ATP + CMP → ADP + CDP in the cytoplasm. cytidylate kinase (CMP), encoded by URA6.
- ATP + CDP → ADP + CTP in the cytoplasm. nucleoside diphosphate kinase, encoded by YNK1.
- CDP + H+ + TRX1 → dCDP + H2O + TRX1 disulphide in the cytoplasm. ribonucleotide reductase, encoded by RNR1 or RNR4 or RNR3 or RNR2. alternative MetaNetX ID MNXR137339 (PR #220) | model.S(601,747) curated (PR #222)
- ATP + dCMP ⇌ ADP + dCDP in the cytoplasm. cytidylate kinase (dCMP), encoded by URA6.
- H2O + uridine 2'-phosphate → phosphate + uridine in the cytoplasm. alkaline phosphatase, no gene assigned.
- ATP + uridine → ADP + H+ + UMP in the cytoplasm. uridine kinase (ATP:uridine), encoded by DAS2 or URK1.
- GTP + uridine → GDP + H+ + UMP in the cytoplasm. uridine kinase (GTP:uridine), encoded by DAS2 or URK1.
- H2O + uridine → D-ribose + uracil in the cytoplasm. uridine hydrolase, encoded by URH1.
- H2O + 3'-UMP → phosphate + uridine in the cytoplasm. Uridine 3'-monophosphate phosphohydrolase, no gene assigned.
- H2O + cytidine 2'-phosphate → cytidine + phosphate in the cytoplasm. alkaline phosphatase, no gene assigned.
- cytidine + GTP → CMP + GDP + H+ in the cytoplasm. cytidine kinase (GTP), encoded by URK1.
- ATP + cytidine → ADP + CMP + H+ in the cytoplasm. cytidine kinase (ATP), encoded by URK1 or DAS2. New rxns from databases curation (PR #304)
- cytidine + H2O → cytosine + D-ribose in the cytoplasm. cytidine nucleosidase, encoded by URH1. New rxns from databases curation (PR #304)
- H2O + thymidine 3'-monophosphate → phosphate + thymidine in the cytoplasm. deoxynucleotide 3'-phosphatase, no gene assigned.
- ATP + thymidine → ADP + dTMP + H+ in the cytoplasm. thymidine kinase (ATP:thymidine), no gene assigned.
- H2O + thymidine 5'-monophosphate → phosphate + thymidine in the cytoplasm. nucleotide-specific phosphatase (thymidine 5'-monophosphate), no gene assigned. added after the Biolog update (PR #149); thymidine 5'-monophosphate_P Source
- H+ + H2O + 5-methylcytosine → ammonium + thymine in the cytoplasm. 5-methylcytosine deaminase, encoded by FCY1. New rxns from databases curation (PR #304)

Genes: URA2, CPA2, CPA1, URA7, URA8, URK1, FCY1, DCD1, URA4, HAM1, DUT1, URA1, GDA1, YNK1, URA5, URA10, URA3, TRX2, RNR1, RNR4, RNR3, RNR2, CDC21, URA6, FUR1, DAS2, DEG1, PUS2, PUS4, PUS1, URH1

Subsystem: Pyrimidine metabolism